One subsystem of SRR9219822.asm1 (Gibbons-Lab/2021_microbiome_course_data), a genome-scale metabolic model of an organism or community that the file does not name: 6 reactions and 12 genes.
The model file names no subsystems; reactions are grouped by the subsystem or pathway that their identifiers have in BiGG, VMH, KEGG or MetaCyc, so a group may be only a fragment of its pathway.

1. 4HGLSD, EC 1.2.1.88
   L 4 Hydroxyglutamate semialdehyde + H2O + NAD+ ⇌ L erythro 4 Hydroxyglutamate + 2 H+ + NADH  (cytosol)
   Genes: k141_228_63
   Rhea 31243, 31244; KEGG R05051; MetaNetX MNXR95015

2. Dehydroglycine Hydratase
   Dehydroglycine + H2O + H+ → Glyoxylate + Ammonium  (cytosol)
   Genes: none (spontaneous)

3. Glyoxalate carboligase, EC 4.1.1.47
   2 Glyoxylate + H+ → 2-Hydroxy-3-oxopropanoate + CO2  (cytosol)
   Genes: k141_147_3 or k141_280_7
   Rhea 10136, 10137; KEGG R00013; MetaNetX MNXR100303

4. Glycolate dehydrogenase (NAD), EC 1.1.1.26, 1.1.1.29, 1.1.1.79
   Glyoxylate + H+ + NADH → Glycolate + NAD+  (cytosol)
   Genes: k141_228_54 or k141_242_20 or k141_305_62 or k141_86_27 or (k141_63_44 and k141_63_45) or (k141_63_44 and k141_63_45 and k141_63_46)
   Rhea 18229, 18230; KEGG R00717; MetaNetX MNXR100331

5. Glycolate dehydrogenase (NADP), EC 1.1.1.79
   Glyoxylate + H+ + NADPH → Glycolate + NADP+  (cytosol)
   Genes: k141_228_54 or k141_242_20
   Rhea 10992, 10993; KEGG R00465; MetaNetX MNXR100332

6. Glycerate kinase, EC 2.7.1.31
   ATP + (R)-Glycerate → 3-Phospho-D-glycerate + ADP + H+  (cytosol)
   Genes: k141_280_1 or k141_86_26
   Rhea 23516, 23517; KEGG R01514; MetaNetX MNXR100328

Genes: k141_228_63, k141_147_3, k141_280_7, k141_280_1, k141_86_26, k141_228_54, k141_242_20, k141_305_62, k141_86_27, k141_63_44, k141_63_45, k141_63_46

Subsystem: Glyoxylate Metabolism